Biosynthesis of nucleotide sugars - Daucus carota (carrot)
KEGG pathway dcr01250
Organism: Daucus carota (carrot) (Eukaryotes > Plants > Eudicots > Parsley family)
The steps and any description are KEGG's general ones. This genome's genes are matched to them by orthology.
Class: Pathway map

## UDP-GlcNAc biosynthesis, eukaryotes, Fru-6P => UDP-GlcNAc (module M00892, complete in this genome)
Step 1: D-Fructose 6-phosphate => D-Glucosamine 6-phosphate. L-Glutamine + D-Fructose 6-phosphate <=> L-Glutamate + D-Glucosamine 6-phosphate (R00768, EC 2.6.1.16). Catalysed by glutamine---fructose-6-phosphate transaminase (isomerizing): 108200339.
Step 2: D-Glucosamine 6-phosphate => N-Acetyl-D-glucosamine 6-phosphate. Acetyl-CoA + D-Glucosamine 6-phosphate <=> CoA + N-Acetyl-D-glucosamine 6-phosphate (R02058, EC 2.3.1.4). Catalysed by glucosamine-phosphate N-acetyltransferase: 108206801, 108218771.
Step 3: N-Acetyl-D-glucosamine 6-phosphate <=> N-Acetyl-alpha-D-glucosamine 1-phosphate (R08193, EC 5.4.2.3). Catalysed by phosphoacetylglucosamine mutase: 108210108.
Step 4: N-Acetyl-alpha-D-glucosamine 1-phosphate => UDP-N-acetyl-alpha-D-glucosamine. UTP + N-Acetyl-alpha-D-glucosamine 1-phosphate <=> Diphosphate + UDP-N-acetyl-alpha-D-glucosamine (R00416, EC 2.7.7.23). Catalysed by UDP-N-acetylglucosamine/UDP-N-acetylgalactosamine diphosphorylase: 108205157.

## UDP-Glc biosynthesis, Glc => UDP-Glc (module M00549, complete in this genome)
Step 1: alpha-D-Glucose => alpha-D-Glucose 6-phosphate. ATP + alpha-D-Glucose <=> ADP + alpha-D-Glucose 6-phosphate (R01786, EC 2.7.1.1). Catalysed by hexokinase: 108195986, 108199548, 108203143, 108209997, 108225510.
Step 2: alpha-D-Glucose 6-phosphate => D-Glucose 1-phosphate. D-Glucose 1-phosphate <=> alpha-D-Glucose 6-phosphate (R00959, EC 5.4.2.2). Catalysed by phosphoglucomutase: 108196206, 108199291, 108199928.
Step 3: D-Glucose 1-phosphate => UDP-glucose. UTP + D-Glucose 1-phosphate <=> Diphosphate + UDP-glucose (R00289, EC 2.7.7.64, 2.7.7.9). Catalysed by UTP--glucose-1-phosphate uridylyltransferase: 108202942, 108204217, 108219069; UDP-sugar pyrophosphorylase: 108204601.

## UDP-Xyl/L-Ara biosynthesis, UDP-Glc => UDP-Xyl => UDP-L-Ala (module M00997, complete in this genome)
Step 1: UDP-glucose => UDP-glucuronate. UDP-glucose + H2O + 2 NAD+ <=> UDP-glucuronate + 2 NADH + 2 H+ (R00286, EC 1.1.1.22). Catalysed by UDPglucose 6-dehydrogenase: 108193580, 108195155, 108199999, 108215188.
Step 2: UDP-glucuronate => UDP-D-xylose. UDP-glucuronate <=> UDP-D-xylose + CO2 (R01384, EC 4.1.1.35). Catalysed by UDP-glucuronate decarboxylase: 108198639, 108198686, 108202003, 108204801, 108206221, 108207527, 108214791, 108218595; UDP-apiose/xylose synthase: 108219376, 108223530.
Step 3: UDP-D-xylose <=> UDP-L-arabinose. UDP-L-arabinose <=> UDP-D-xylose (R01473, EC 5.1.3.5). Catalysed by UDP-arabinose 4-epimerase: 108206127, 108210020, 108212225, 108219464.

## UDP-L-Rha biosynthesis, UDP-Glc => UDP-L-Rha (module M01021, complete in this genome)
Step 1: UDP-glucose => UDP-4-dehydro-6-deoxy-D-glucose. UDP-glucose <=> UDP-4-dehydro-6-deoxy-D-glucose + H2O (R00293, EC 4.2.1.76). Catalysed by UDP-glucose 4,6-dehydratase: 108218895, 108222816.
Step 2: UDP-4-dehydro-6-deoxy-D-glucose <=> UDP-4-keto-rhamnose (R08704, EC 1.1.1.-, 5.1.3.-). Catalysed by 3,5-epimerase/4-reductase: 108205323, 108209549.
Step 3: UDP-4-keto-rhamnose => UDP-L-rhamnose. UDP-4-keto-rhamnose + NADPH + H+ <=> UDP-L-rhamnose + NADP+ (R08705, EC 1.1.1.-). Catalysed by 3,5-epimerase/4-reductase: 108205323, 108209549.

## UDP-GlcA biosynthesis, myo-inositol => GlcA => UDP-GlcA (module M00994, complete in this genome)
Step 1: myo-Inositol => D-Glucuronate. myo-Inositol + Oxygen <=> D-Glucuronate + H2O (R01184, EC 1.13.99.1). Catalysed by inositol oxygenase: 108210027, 108213039.
Step 2: D-Glucuronate => D-Glucuronate 1-phosphate. ATP + D-Glucuronate <=> ADP + D-Glucuronate 1-phosphate (R01476, EC 2.7.1.43). Catalysed by glucuronokinase: 108225231.
Step 3: D-Glucuronate 1-phosphate => UDP-glucuronate. UTP + D-Glucuronate 1-phosphate <=> Diphosphate + UDP-glucuronate (R01381, EC 2.7.7.64). Catalysed by UDP-sugar pyrophosphorylase: 108204601.

## GDP-Man biosynthesis, Man => GDP-Man (module M01015, complete in this genome)
Step 1: D-Mannose => D-Mannose 6-phosphate. ATP + D-Mannose <=> ADP + D-Mannose 6-phosphate (R01326, EC 2.7.1.1). Catalysed by hexokinase: 108195986, 108199548, 108203143, 108209997, 108225510.
Step 2: D-Mannose 6-phosphate <=> D-Mannose 1-phosphate (R01818, EC 5.4.2.8). Catalysed by phosphomannomutase: 108208740.
Step 3: D-Mannose 1-phosphate => GDP-mannose. GTP + D-Mannose 1-phosphate <=> Diphosphate + GDP-mannose (R00885, EC 2.7.7.13). Catalysed by mannose-1-phosphate guanylyltransferase: 108196767, 108199899, 108210807, 108215521, 108224064.

## UDP-L-Ara biosynthesis, L-Ala => UDP-L-Ala (module M00998, complete in this genome)
Step 1: L-Arabinose => beta-L-Arabinose 1-phosphate. ATP + L-Arabinose <=> ADP + beta-L-Arabinose 1-phosphate (R01754, EC 2.7.1.46). Catalysed by L-arabinokinase: 108203430, 108204920.
Step 2: beta-L-Arabinose 1-phosphate => UDP-L-arabinose. UTP + beta-L-Arabinose 1-phosphate <=> Diphosphate + UDP-L-arabinose (R03077, EC 2.7.7.64). Catalysed by UDP-sugar pyrophosphorylase: 108204601.

## GDP-L-Fuc biosynthesis, GDP-Man => GDP-L-Fuc (module M01016, complete in this genome)
Step 1: GDP-mannose => GDP-4-dehydro-6-deoxy-D-mannose. GDP-mannose <=> GDP-4-dehydro-6-deoxy-D-mannose + H2O (R00888, EC 4.2.1.47). Catalysed by GDPmannose 4,6-dehydratase: 108223201.
Step 2: GDP-4-dehydro-6-deoxy-D-mannose => GDP-L-fucose. GDP-L-fucose + NADP+ <=> GDP-4-dehydro-6-deoxy-D-mannose + NADPH + H+ (R05692, EC 1.1.1.271). Catalysed by GDP-L-fucose synthase: 108196774.

## GDP-L-Fuc biosynthesis, L-Fuc => GDP-L-Fuc (module M01001, complete in this genome)
Step 1: L-Fucose => L-Fucose 1-phosphate. ATP + L-Fucose <=> ADP + L-Fucose 1-phosphate (R03161, EC 2.7.1.52). Catalysed by fucokinase / fucose-1-phosphate guanylyltransferase: 108209637.
Step 2: L-Fucose 1-phosphate => GDP-L-fucose. GTP + L-Fucose 1-phosphate <=> Diphosphate + GDP-L-fucose (R01951, EC 2.7.7.30). Catalysed by fucokinase / fucose-1-phosphate guanylyltransferase: 108209637.

## CMP-KDO biosynthesis, ribulose-5P => CMP-KDO (module M00063, partly present)
Step 1: D-Ribulose 5-phosphate => D-Arabinose 5-phosphate. D-Arabinose 5-phosphate <=> D-Ribulose 5-phosphate (R01530, EC 5.3.1.13). Catalysed by arabinose-5-phosphate isomerase: 108210833, 108216647.
Step 2: D-Arabinose 5-phosphate => 3-Deoxy-D-manno-octulosonate 8-phosphate. 3-Deoxy-D-manno-octulosonate 8-phosphate + Orthophosphate <=> Phosphoenolpyruvate + D-Arabinose 5-phosphate + H2O (R03254, EC 2.5.1.55). Catalysed by 2-dehydro-3-deoxyphosphooctonate aldolase (KDO 8-P synthase): 108219573, 108223874.
Step 3: 3-Deoxy-D-manno-octulosonate 8-phosphate => 3-Deoxy-D-manno-octulosonate. Reaction R03350. No gene is listed for this step.
Step 4: 3-Deoxy-D-manno-octulosonate => CMP-3-deoxy-D-manno-octulosonate. CTP + 3-Deoxy-D-manno-octulosonate <=> Diphosphate + CMP-3-deoxy-D-manno-octulosonate (R03351, EC 2.7.7.38). Catalysed by 3-deoxy-manno-octulosonate cytidylyltransferase (CMP-KDO synthetase): 108216233.

## Further reactions
  D-Fructose 6-phosphate <=> D-Mannose 6-phosphate. D-Mannose 6-phosphate <=> D-Fructose 6-phosphate (R00772, EC 5.3.1.8). Catalysed by mannose-6-phosphate isomerase: 108196171, 108223562.
  N-Acetyl-alpha-D-galactosamine 1-phosphate => UDP-N-acetyl-D-galactosamine. UTP + N-Acetyl-alpha-D-galactosamine 1-phosphate <=> Diphosphate + UDP-N-acetyl-D-galactosamine (R10183, EC 2.7.7.83). Catalysed by UDP-N-acetylglucosamine/UDP-N-acetylgalactosamine diphosphorylase: 108205157.
  N-Acetyl-D-glucosamine => N-Acetyl-D-glucosamine 6-phosphate. ATP + N-Acetyl-D-glucosamine <=> ADP + N-Acetyl-D-glucosamine 6-phosphate (R01201, EC 2.7.1.59). Catalysed by N-acetylglucosamine kinase: 108206230, 108206469, 108218947.
  alpha-D-Galactose 1-phosphate => UDP-alpha-D-galactose. UDP-glucose + alpha-D-Galactose 1-phosphate <=> D-Glucose 1-phosphate + UDP-alpha-D-galactose (R00955, EC 2.7.7.12). Catalysed by UDPglucose--hexose-1-phosphate uridylyltransferase: 108219472.
  UDP-glucuronate <=> UDP-D-galacturonate (R01385, EC 5.1.3.6). Catalysed by UDP-glucuronate 4-epimerase: 108196659, 108196698, 108200019, 108205295, 108206038, 108210159, 108222926.
  UDP-glucose <=> UDP-alpha-D-galactose (R00291, EC 5.1.3.2). Catalysed by UDP-glucose 4-epimerase: 108207227, 108210220, 108222353, 108227695.
  D-Glucose 1-phosphate => ADP-glucose. ATP + D-Glucose 1-phosphate <=> Diphosphate + ADP-glucose (R00948, EC 2.7.7.27). Catalysed by glucose-1-phosphate adenylyltransferase: 108200223, 108202532, 108210611, 108219060, 108222456, 108224616, 108228012.
  GDP-mannose <=> GDP-L-galactose (R00889, EC 5.1.3.18). Catalysed by GDP-D-mannose 3', 5'-epimerase: 108193672, 108200025.
  GDP-mannose <=> GDP-L-gulose (R07672, EC 5.1.3.18). Catalysed by GDP-D-mannose 3', 5'-epimerase: 108193672, 108200025.
  alpha-D-Glucose 6-phosphate <=> D-Fructose 6-phosphate (R13199, EC 5.3.1.9). Catalysed by glucose-6-phosphate isomerase: 108214821, 108227561.
  UDP-glucose => UDP-6-sulfoquinovose. UDP-glucose + Sulfite <=> UDP-6-sulfoquinovose + H2O (R05775, EC 3.13.1.1). Catalysed by UDP-sulfoquinovose synthase: 108205104.
  UDP-glucuronate => UDP-apiose. UDP-glucuronate <=> UDP-apiose + CO2 (R01386). Catalysed by UDP-apiose/xylose synthase: 108219376, 108223530.
  UDP-L-arabinose <=> UDP-L-arabinofuranose (R09009, EC 5.4.99.30). Catalysed by reversibly glycosylated polypeptide / UDP-arabinopyranose mutase: 108198060, 108202660, 108213231, 108214376, 108214973, 108219501, 108226786.
  D-Fructose => D-Fructose 6-phosphate. ATP + D-Fructose <=> ADP + D-Fructose 6-phosphate (R00760, EC 2.7.1.1, 2.7.1.4). Catalysed by hexokinase: 108195986, 108199548, 108203143, 108209997, 108225510; fructokinase: 108195110, 108195111, 108199984, 108222071, 108228173.
  D-Glucosamine => D-Glucosamine 6-phosphate. ATP + D-Glucosamine <=> ADP + D-Glucosamine 6-phosphate (R01961, EC 2.7.1.1). Catalysed by hexokinase: 108195986, 108199548, 108203143, 108209997, 108225510.
  D-Galacturonate => 1-Phospho-alpha-D-galacturonate. ATP + D-Galacturonate <=> ADP + 1-Phospho-alpha-D-galacturonate (R01980, EC 2.7.1.44). Catalysed by galacturonokinase: 108223695.
  N-Acetyl-D-galactosamine => N-Acetyl-alpha-D-galactosamine 1-phosphate. N-Acetyl-D-galactosamine + ATP <=> N-Acetyl-alpha-D-galactosamine 1-phosphate + ADP (R08967, EC 2.7.1.157). Catalysed by N-acetylgalactosamine kinase: 108196702, 108199458.

## Modules complete in this genome
  UDP-Glc biosynthesis, Glc => UDP-Glc (M00549)
  UDP-GlcNAc biosynthesis, eukaryotes, Fru-6P => UDP-GlcNAc (M00892)
  UDP-L-Ara biosynthesis, L-Ala => UDP-L-Ala (M00998)
  GDP-L-Fuc biosynthesis, GDP-Man => GDP-L-Fuc (M01016)
  UDP-Xyl/L-Ara biosynthesis, UDP-Glc => UDP-Xyl => UDP-L-Ala (M00997)
  UDP-GlcA/GalA biosynthesis, UDP-Glc => UDP-GlcA => UDP-GalA (M00999)
  UDP-L-Rha biosynthesis, UDP-Glc => UDP-L-Rha (M01021)
  UDP-GlcA biosynthesis, myo-inositol => GlcA => UDP-GlcA (M00994)
  UDP-GlcNAc biosynthesis, GlcNAc => UDP-GlcNAc (M01003)
  GDP-Man biosynthesis, Man => GDP-Man (M01015)
  GDP-L-Fuc biosynthesis, L-Fuc => GDP-L-Fuc (M01001)
  GDP-Man biosynthesis, Fru-6P => GDP-Man (M01000)
